Pseudomonas_putida_KT2440_SEED_model (Fxe/biomodels): Fatty acid elongation
Organism: Pseudomonas putida KT2440
18 reactions and 17 genes.
The model file names no subsystems; reactions are grouped by the subsystem or pathway that their identifiers have in BiGG, VMH, KEGG or MetaCyc, so a group may be only a fragment of its pathway.

1. (S)-3-Hydroxyhexadecanoyl-CoA:NAD+ oxidoreductase (rxn03239_c0), EC 1.1.1.211, 1.1.1.35
   NAD + (S)-3-Hydroxyhexadecanoyl-CoA ⇌ NADH + H+ + 3-Oxopalmitoyl-CoA  (cytosol_0)
   Genes: ((PP_0302 or PP_2136 or PP_2047) and unknown gene) or (PP_2047 or PP_2136 or PP_0302)

2. myristoyl-CoA:acetylCoA C-myristoyltransferase (rxn02804_c0), EC 2.3.1.155, 2.3.1.16
   Acetyl-CoA + Myristoyl-CoA ⇌ CoA + 3-Oxopalmitoyl-CoA  (cytosol_0)
   Genes: PP_2137 or PP_2051 or PP_3754 or PP_2215 or PP_3355 or PP_0582 or NP_744201.1

3. Hexanoyl-CoA:acetyl-CoA C-acyltransferase (rxn03248_c0), EC 2.3.1.16
   Acetyl-CoA + Hexanoyl-CoA ⇌ CoA + 3-Oxooctanoyl-CoA  (cytosol_0)
   Genes: NP_744201.1 or PP_2215 or PP_3355 or PP_0582 or PP_3754 or PP_2051 or PP_2137

4. (S)-Hydroxyoctanoyl-CoA:NAD+ oxidoreductase (rxn03246_c0), EC 1.1.1.211, 1.1.1.35
   NAD + (S)-Hydroxyoctanoyl-CoA ⇌ NADH + H+ + 3-Oxooctanoyl-CoA  (cytosol_0)
   Genes: (unknown gene and (PP_0302 or PP_2136 or PP_2047)) or (PP_0302 or PP_2136 or PP_2047)

5. (S)-Hydroxydecanoyl-CoA hydro-lyase (rxn03245_c0), EC 4.2.1.17, 4.2.1.74
   (S)-Hydroxydecanoyl-CoA ⇌ H2O + (2E)-Decenoyl-CoA  (cytosol_0)
   Genes: PP_1412 or NP_744366.1 or PP_2136 or PP_3732 or PP_3726 or PP_2047

6. (S)-3-Hydroxydodecanoyl-CoA hydro-lyase (rxn02911_c0), EC 4.2.1.17, 4.2.1.74
   (S)-3-Hydroxydodecanoyl-CoA ⇌ H2O + (2E)-Dodecenoyl-CoA  (cytosol_0)
   Genes: PP_2047 or PP_3732 or PP_3726 or NP_744366.1 or PP_2136 or PP_1412

7. (S)-3-Hydroxytetradecanoyl-CoA:NAD+ oxidoreductase (rxn06777_c0), EC 1.1.1.211, 1.1.1.35
   NAD + (S)-3-Hydroxytetradecanoyl-CoA ⇌ NADH + H+ + 3-Oxotetradecanoyl-CoA  (cytosol_0)
   Genes: ((PP_2047 or PP_2136 or PP_0302) and unknown gene) or (PP_2047 or PP_0302 or PP_2136)

8. Lauroyl-CoA:acetyl-CoA C-acyltransferase (rxn06510_c0), EC 2.3.1.16
   Acetyl-CoA + Lauroyl-CoA ⇌ CoA + 3-Oxotetradecanoyl-CoA  (cytosol_0)
   Genes: NP_744201.1 or PP_0582 or PP_3355 or PP_2215 or PP_3754 or PP_2051 or PP_2137

9. (S)-3-Hydroxyhexadecanoyl-CoA hydro-lyase (rxn03240_c0), EC 4.2.1.17, 4.2.1.74
   (S)-3-Hydroxyhexadecanoyl-CoA ⇌ H2O + (2E)-Hexadecenoyl-CoA  (cytosol_0)
   Genes: NP_744366.1 or PP_2136 or PP_1412 or PP_2047 or PP_3732 or PP_3726

10. (S)-Hydroxydecanoyl-CoA:NAD+ oxidoreductase (rxn03244_c0), EC 1.1.1.211, 1.1.1.35
   NAD + (S)-Hydroxydecanoyl-CoA ⇌ NADH + H+ + 3-Oxodecanoyl-CoA  (cytosol_0)
   Genes: ((PP_2136 or PP_0302 or PP_2047) and unknown gene) or (PP_2047 or PP_0302 or PP_2136)

11. Octanoyl-CoA:acetyl-CoA C-acyltransferase (rxn02680_c0), EC 2.3.1.16
   Acetyl-CoA + Octanoyl-CoA ⇌ CoA + 3-Oxodecanoyl-CoA  (cytosol_0)
   Genes: PP_3754 or PP_2051 or PP_2137 or NP_744201.1 or PP_3355 or PP_2215 or PP_0582

12. (S)-Hydroxyoctanoyl-CoA hydro-lyase (rxn03247_c0), EC 4.2.1.17, 4.2.1.74
   (S)-Hydroxyoctanoyl-CoA ⇌ H2O + (2E)-Octenoyl-CoA  (cytosol_0)
   Genes: PP_2047 or PP_3726 or PP_3732 or PP_2136 or NP_744366.1 or PP_1412

13. Decanoyl-CoA:acetyl-CoA C-acyltransferase (rxn03243_c0), EC 2.3.1.16
   Acetyl-CoA + Decanoyl-CoA ⇌ CoA + 3-Oxododecanoyl-CoA  (cytosol_0)
   Genes: PP_3754 or PP_2051 or PP_2137 or NP_744201.1 or PP_0582 or PP_3355 or PP_2215

14. (S)-3-Hydroxydodecanoyl-CoA:NAD+ oxidoreductase (rxn03242_c0), EC 1.1.1.211, 1.1.1.35
   NAD + (S)-3-Hydroxydodecanoyl-CoA ⇌ NADH + H+ + 3-Oxododecanoyl-CoA  (cytosol_0)
   Genes: ((PP_2136 or PP_0302 or PP_2047) and unknown gene) or (PP_2047 or PP_0302 or PP_2136)

15. (3S)-3-Hydroxyacyl-CoA:NAD+ oxidoreductase (rxn06037_c0), EC 1.1.1.-, 1.1.1.211, 1.1.1.35
   NAD + (S)-3-Hydroxyacyl-CoA ⇌ NADH + H+ + 3-Oxoacyl-CoA  (cytosol_0)
   Genes: PP_2047 or PP_2136 or PP_0302

16. (S)-Hydroxyhexanoyl-CoA:NAD+ oxidoreductase (rxn03249_c0), EC 1.1.1.211, 1.1.1.35
   NAD + (S)-Hydroxyhexanoyl-CoA ⇌ NADH + H+ + 3-Oxohexanoyl-CoA  (cytosol_0)
   Genes: ((PP_2136 or PP_0302 or PP_2047) and unknown gene) or (PP_0302 or PP_2136 or PP_2047)

17. butanoyl CoA acetyl CoA C butanoyltransferase (rxn00874_c0), EC 2.3.1.16, 2.3.1.9
   Acetyl-CoA + Butyryl-CoA ⇌ CoA + 3-Oxohexanoyl-CoA  (cytosol_0)
   Genes: (PP_0582 or PP_3355 or PP_2215 or NP_744201.1 or PP_2137 or PP_2051 or PP_3754) or (PP_0582 or PP_4636 or PP_2137 or NP_744364.1 or PP_2051 or NP_746745.1 or PP_2215 or PP_3754)

18. (S)-3-Hydroxytetradecanoyl-CoA hydro-lyase (rxn03241_c0), EC 4.2.1.17, 4.2.1.74
   (S)-3-Hydroxytetradecanoyl-CoA ⇌ H2O + (2E)-Tetradecenoyl-CoA  (cytosol_0)
   Genes: PP_3732 or PP_3726 or PP_2047 or PP_1412 or NP_744366.1 or PP_2136